Tyrosine, Tryptophan, and Phenylalanine Metabolism in Capnocytophaga granulosa ATCC 51502
Subsystem of EMBL GEMs Capnocytophaga granulosa ATCC 51502, a genome-scale metabolic model of Capnocytophaga granulosa ATCC 51502. It holds 19 reactions and 16 genes.
The model file names no subsystems; reactions are grouped by the subsystem or pathway that their identifiers have in BiGG, VMH, KEGG or MetaCyc, so a group may be only a fragment of its pathway.

1. 3-deoxy-D-arabino-heptulosonate 7-phosphate synthetase (DDPA), EC 2.5.1.54
   D-Erythrose 4-phosphate + H2O + Phosphoenolpyruvate => 2-Dehydro-3-deoxy-D-arabino-heptonate 7-phosphate + Phosphate  (cytosol)
   Genes: DY242_RS03340 [WP_016420967_1]

2. 3-dehydroquinate synthase (DHQS), EC 4.2.3.4
   2-Dehydro-3-deoxy-D-arabino-heptonate 7-phosphate => 3-Dehydroquinate + Phosphate  (cytosol)
   Genes: aroB [WP_016419468_1] or DY242_RS00145 [WP_016421147_1]

3. 3-dehydroquinate dehydratase, irreversible (DHQTi), EC 4.2.1.10
   3-Dehydroquinate => 3-Dehydroshikimate + H2O  (cytosol)
   Genes: aroQ [WP_016420015_1]

4. Shikimate dehydrogenase (SHK3Dr), EC 1.1.1.282
   3-Dehydroshikimate + H+ + Nicotinamide adenine dinucleotide phosphate - reduced <=> Nicotinamide adenine dinucleotide phosphate + Shikimate  (cytosol)
   Genes: DY242_RS07095 [WP_016420748_1]

5. Shikimate kinase (SHKK), EC 2.7.1.71
   ATP + Shikimate => ADP + H+ + Shikimate 5-phosphate  (cytosol)
   Genes: DY242_RS00145 [WP_016421147_1]

6. 3-phosphoshikimate 1-carboxyvinyltransferase (PSCVT), EC 2.5.1.19
   Phosphoenolpyruvate + Shikimate 5-phosphate <=> 5-O-(1-Carboxyvinyl)-3-phosphoshikimate + Phosphate  (cytosol)
   Genes: DY242_RS02695 [WP_016420023_1]

7. Chorismate synthase (CHORS), EC 4.2.3.5
   5-O-(1-Carboxyvinyl)-3-phosphoshikimate => Chorismate + Phosphate  (cytosol)
   Genes: aroC [WP_016419646_1]

8. Anthranilate synthase (ANS), EC 4.1.3.27
   Chorismate + L-Glutamine => Anthranilate + L-Glutamate + H+ + Pyruvate  (cytosol)
   Genes: trpD [WP_016419806_1] or DY242_RS08225 [WP_016419807_1]

9. Anthranilate phosphoribosyltransferase (ANPRT), EC 2.4.2.18
   Anthranilate + 5-Phospho-alpha-D-ribose 1-diphosphate => Diphosphate + N-(5-Phospho-D-ribosyl)anthranilate  (cytosol)
   Genes: trpD [WP_016419806_1] or DY242_RS08225 [WP_016419807_1]

10. Phosphoribosylanthranilate isomerase (irreversible) (PRAIi), EC 5.3.1.24
   N-(5-Phospho-D-ribosyl)anthranilate => 1-(2-Carboxyphenylamino)-1-deoxy-D-ribulose 5-phosphate  (cytosol)
   Genes: DY242_RS08245 [WP_016419803_1]

11. Indole-3-glycerol-phosphate synthase (IGPS), EC 4.1.1.48
   1-(2-Carboxyphenylamino)-1-deoxy-D-ribulose 5-phosphate + H+ => C'-(3-Indolyl)-glycerol 3-phosphate + CO2 + H2O  (cytosol)
   Genes: trpC [WP_016419804_1]

12. Tryptophan synthase (indoleglycerol phosphate) (TRPS1), EC 4.2.1.20
   C'-(3-Indolyl)-glycerol 3-phosphate + L-Serine => Glyceraldehyde 3-phosphate + H2O + L-Tryptophan  (cytosol)
   Genes: trpB [WP_016419802_1] or (trpA [WP_016419801_1] and trpB [WP_016419802_1])

13. Tryptophan synthase (indoleglycerol phosphate) (TRPS3), EC 4.2.1.20
   C'-(3-Indolyl)-glycerol 3-phosphate => Glyceraldehyde 3-phosphate + Indole  (cytosol)
   Genes: trpA [WP_016419801_1]

14. Tryptophan synthase (indole) (TRPS2), EC 4.2.1.20
   Indole + L-Serine => H2O + L-Tryptophan  (cytosol)
   Genes: trpB [WP_016419802_1]

15. Phenylalanine transaminase (PHETA1), EC 2.6.1.9
   2-Oxoglutarate + L-Phenylalanine <=> L-Glutamate + Phenylpyruvate  (cytosol)
   Genes: DY242_RS06735 [WP_016420806_1]

16. Tyrosine transaminase (TYRTA), EC 2.6.1.1, 2.6.1.5, 2.6.1.57
   2-Oxoglutarate + L-Tyrosine <=> 3-(4-Hydroxyphenyl)pyruvate + L-Glutamate  (cytosol)
   Genes: DY242_RS06735 [WP_016420806_1]

17. Chorismate mutase (CHORM), EC 5.4.99.5
   Chorismate => Prephenate  (cytosol)
   Genes: WP_016420872.1 or DY242_RS03340 [WP_016420967_1]

18. Prephenate dehydrogenase (PPND), EC 1.3.1.12
   Nicotinamide adenine dinucleotide + Prephenate => 3-(4-Hydroxyphenyl)pyruvate + CO2 + Nicotinamide adenine dinucleotide - reduced  (cytosol)
   Genes: DY242_RS07595 [WP_016420665_1]

19. Prephenate dehydratase (PPNDH), EC 4.2.1.91
   H+ + Prephenate => CO2 + H2O + Phenylpyruvate  (cytosol)
   Genes: WP_016420872.1

Genes: trpD, DY242_RS08225, WP_016420872.1, DY242_RS03340, aroC, aroB, DY242_RS00145, aroQ, trpC, DY242_RS06735, DY242_RS07595, DY242_RS08245, DY242_RS02695, DY242_RS07095, trpB, trpA